bin19.mdl (vicru93/Community-scale-metabolic-modelling-in-AD): Nitrogen metabolism
Organism: an organism or community that the file does not name
6 reactions and 2 genes.
The model file names no subsystems; reactions are grouped by the subsystem or pathway that their identifiers have in BiGG, VMH, KEGG or MetaCyc, so a group may be only a fragment of its pathway.

reaction | equation | compartment | EC | gene rule | PMID
rxn01806_c0: nitrous-oxide:NAD+ oxidoreductase | NADH [cytosol] + H+ [cytosol] + 2 NO [extracellular space] -> H2O [cytosol] + NAD [cytosol] + Nitrous oxide [extracellular space] | several | 1.7.1.14 | bin19.fa_assembly.RAST.CDS.1340_mRNA and bin19.fa_assembly.RAST.CDS.1340 | -
rxn05064_c0: carbamate hydro-lyase | 2 H+ + Carbamate -> CO2 + NH3 | cytosol | 3.5.1.110, 4.2.1.104 | - | -
rxn00102_c0: carbonate hydro-lyase (carbon-dioxide-forming) | H2O + CO2 -> H+ + H2CO3 | cytosol | 4.2.1.1 | - | -
rxn13648_c0: nitrite Reductase (Menaquinole-8, periplasm) | 2 H2O + NH3 + 3 Menaquinone 8 -> 2 H+ + Nitrite + 3 Menaquinol 8 | cytosol | - | - | -
rxn13647_c0: nitrite Reductase (Ubiquinole-8, periplasm) | Nitrite + 2 H+ + 3 Ubiquinol-8 -> 2 H2O + NH3 + 3 Ubiquinone-8 | cytosol | - | - | -
rxn03978_c0: ammonia:ferricytochrome-c oxidoreductase | 8 H+ + Nitrite + 6 Cytochrome c2+ -> 2 H2O + NH3 + 6 Cytochrome c3+ | cytosol | 1.7.2.2 | - | -